Path2Models BMID000000140450: Valine, leucine and isoleucine biosynthesis
Organism: Mycobacterium tuberculosis (strain KZN 1435 / MDR)
24 reactions and 24 genes.
The model assigns no subsystems; reactions are grouped by the KEGG pathway of their KEGG reaction, so a group may be only a fragment of its pathway. Arrows are two-way because the pipeline did not curate directions.

reaction | equation | compartment | EC | gene rule | PMID
MNXR15483_i: R03898 | H2O + citraconate(2-) <=> D-erythro-3-methylmalate(2-) | intracellular | 4.2.1.35 | TBMG_00981 or TBMG_00982 | -
MNXR14719_i: (2R,3S)-3-methylmalate:NAD+ oxidoreductase | NADH(2-) + CO(2) + 2-oxobutanoate <=> D-erythro-3-methylmalate(2-) + NAD(+) | intracellular | 1.1.1.85, 1.1.1.n5 | TBMG_00975 | -
MNXR3132_i: 3-Isopropylmalate:NAD+ oxidoreductase | H(+) + NADH(2-) + (2S)-2-isopropyl-3-oxosuccinate(2-) <=> NAD(+) + (2R,3S)-3-isopropylmalate(2-) | intracellular | 1.1.1.85 | TBMG_00975 | -
MNXR3133_i: 3-Isopropylmalate hydro-lyase | (2R,3S)-3-isopropylmalate(2-) <=> 2-isopropylmaleate(2-) + H2O | intracellular | 4.2.1.33 | TBMG_00981 or TBMG_00982 | -
MNXR3134_i: 2-Isopropylmalate hydro-lyase | (2S)-2-isopropylmalate(2-) <=> 2-isopropylmaleate(2-) + H2O | intracellular | 4.2.1.33 | TBMG_00981 or TBMG_00982 or MetaCyc_GH8E_1020_MONOMER or MetaCyc_GH8E_1021_MONOMER | -
MNXR5732_i: L-leucine:NAD+ oxidoreductase (deaminating) | H(+) + NADH(2-) + NH4(+) + 4-methyl-2-oxopentanoate <=> L-leucine zwitterion + H2O + NAD(+) | intracellular | 1.4.1.9 | TBMG_01771 | -
MNXR31792_i: L-Leucine:2-oxoglutarate aminotransferase | 4-methyl-2-oxopentanoate + L-glutamate <=> L-leucine zwitterion + 2-oxoglutarate | intracellular | 2.6.1.42, 2.6.1.6, 2.6.1.67 | TBMG_01771 or MetaCyc_GH8E_1838_MONOMER | -
MNXR32586_i: L-Valine:2-oxoglutarate aminotransferase | 3-methyl-2-oxobutanoate + L-glutamate <=> L-valine zwitterion + 2-oxoglutarate | intracellular | 2.6.1.42, 2.6.1.6 | TBMG_01771 or TBMG_00341 or MetaCyc_GH8E_1838_MONOMER | -
MNXR31743_i: L-Isoleucine:2-oxoglutarate aminotransferase | 2-oxoglutarate + L-isoleucine zwitterion <=> (S)-3-methyl-2-oxovalerate + L-glutamate | intracellular | 2.6.1.42, 2.6.1.67 | TBMG_01771 or MetaCyc_GH8E_1838_MONOMER | -
MNXR1536_i: (R)-2,3-Dihydroxy-3-methylpentanoate hydro-lyase | H2O + (S)-3-methyl-2-oxovalerate <=> (2R,3R)-2,3-dihydroxy-3-methylpentanoate | intracellular | 4.2.1.9 | TBMG_00190 or MetaCyc_GH8E_199_MONOMER | -
MNXR15892_i: (R)-2,3-Dihydroxy-3-methylpentanoate:NADP+ oxidoreductase (isomerizing) | H(+) + (R)-3-hydroxy-3-methyl-2-oxopentanoate + NADPH <=> (2R,3R)-2,3-dihydroxy-3-methylpentanoate + NADP(+) | intracellular | 1.1.1.86 | TBMG_00969 | -
MNXR15675_i: (R)-2,3-Dihydroxy-3-methylbutanoate:NADP+ oxidoreductase (isomerizing) | H(+) + 3-hydroxy-3-methyl-2-oxobutanoate + NADPH <=> NADP(+) + 2,3-dihydroxy-3-methylbutanoate | intracellular | 1.1.1.86 | TBMG_00969 | -
MNXR1535_i: 2,3-Dihydroxy-3-methylbutanoate hydro-lyase | 2,3-dihydroxy-3-methylbutanoate <=> H2O + 3-methyl-2-oxobutanoate | intracellular | 4.2.1.9 | TBMG_00190 or MetaCyc_GH8E_199_MONOMER | -
MNXR3135_i: acetyl-CoA:3-methyl-2-oxobutanoate C-acetyltransferase (thioester-hydrolysing, carboxymethyl-forming) | H2O + acetyl-CoA(4-) + 3-methyl-2-oxobutanoate <=> H(+) + CoA + (2S)-2-isopropylmalate(2-) | intracellular | 2.3.3.13, 4.1.3.12 | TBMG_03754 or MetaCyc_GH8E_3884_MONOMER | -
MNXR5342_i: L-Valine:pyruvate aminotransferase | 3-methyl-2-oxobutanoate + L-alanine zwitterion <=> L-valine zwitterion + pyruvate | intracellular | 2.6.1.66 | TBMG_00341 or TBMG_01771 | -
MNXR385_i: pyruvate:2-oxobutanoate acetaldehydetransferase (decarboxylating) | H(+) + 2-oxobutanoate + pyruvate <=> (S)-2-hydroxy-2-ethyl-3-oxobutanoate + CO(2) | intracellular | 2.2.1.6, 4.1.3.18 | TBMG_00967 or TBMG_00968 or TBMG_02173 or TBMG_03518 or TBMG_04112 or MetaCyc_GH8E_1001_MONOMER or MetaCyc_GH8E_1002_MONOMER or MetaCyc_GH8E_3641_MONOMER | -
MNXR15893_i: (S)-2-Aceto-2-hydroxybutanoate:NADP+ oxidoreductase (isomerizing) | (S)-2-hydroxy-2-ethyl-3-oxobutanoate <=> (R)-3-hydroxy-3-methyl-2-oxopentanoate | intracellular | 1.1.1.86, 5.4.99.3 | TBMG_00969 | -
MNXR392_i: pyruvate:pyruvate acetaldehydetransferase (decarboxylating) | H(+) + 2 pyruvate <=> CO(2) + 2-acetyllactate | intracellular | 2.2.1.6, 4.1.3.18 | TBMG_00967 or TBMG_00968 or TBMG_02173 or TBMG_03518 or TBMG_04112 or MetaCyc_GH8E_1001_MONOMER or MetaCyc_GH8E_1002_MONOMER or MetaCyc_GH8E_3641_MONOMER | -
MNXR6714_i: 2-Acetolactate methylmutase | 3-hydroxy-3-methyl-2-oxobutanoate <=> 2-acetyllactate | intracellular | 1.1.1.86, 5.4.99.3 | TBMG_00969 | -
MNXR3962_i: R01652 | H(+) + (2S)-2-isopropyl-3-oxosuccinate(2-) <=> CO(2) + 4-methyl-2-oxopentanoate | intracellular | 1.1.1.85 | TBMG_00975 | -
MNXR14818_i: L-Valine:NAD+ oxidoreductase(deaminating) | H(+) + NADH(2-) + NH4(+) + 3-methyl-2-oxobutanoate <=> L-valine zwitterion + H2O + NAD(+) | intracellular | 1.4.1.23, 1.4.1.9 | TBMG_00341 or TBMG_01771 | -
MNXR14982_i: L-Isoleucine:NAD+ oxidoreductase(deaminating) | H2O + L-isoleucine zwitterion + NAD(+) <=> H(+) + NADH(2-) + NH4(+) + (S)-3-methyl-2-oxovalerate | intracellular | 1.4.1.9 | TBMG_01771 | -
MNXR5058_i: L-threonine ammonia-lyase (2-oxobutanoate-forming) | NH4(+) + 2-oxobutanoate <=> L-threonine zwitterion | intracellular | 4.3.1.19 | TBMG_02419 or MetaCyc_GH8E_74_MONOMER or MetaCyc_GH8E_2503_MONOMER | -
MNXR7636_i: (R)-2-Methylmalate hydro-lyase | H2O + citraconate(2-) <=> D-citramalate(2-) | intracellular | 4.2.1.35 | TBMG_00981 or TBMG_00982 | -

Genes: TBMG_02419, MetaCyc_GH8E_74_MONOMER, MetaCyc_GH8E_2503_MONOMER, TBMG_01771, TBMG_00341, MetaCyc_GH8E_1838_MONOMER, TBMG_00981, TBMG_00982, TBMG_00975, TBMG_00969, MetaCyc_GH8E_1020_MONOMER, MetaCyc_GH8E_1021_MONOMER, TBMG_03754, MetaCyc_GH8E_3884_MONOMER, TBMG_00190, MetaCyc_GH8E_199_MONOMER, TBMG_00967, TBMG_00968, TBMG_02173, TBMG_03518, TBMG_04112, MetaCyc_GH8E_1001_MONOMER, MetaCyc_GH8E_1002_MONOMER, MetaCyc_GH8E_3641_MONOMER